38293.0 (lanl/friendlyNets): Ubiquinone and other terpenoid-quinone biosynthesis
Organism: Photobacterium damselae
17 reactions and 17 genes.
The model file names no subsystems; reactions are grouped by the subsystem or pathway that their identifiers have in BiGG, VMH, KEGG or MetaCyc, so a group may be only a fragment of its pathway.

reaction | equation | compartment | EC | gene rule | PMID
L-Tyrosine:2-oxoglutarate aminotransferase | 2-Oxoglutarate + L-Tyrosine ⇌ L-Glutamate + p-hydroxyphenylpyruvate | cytosol | 2.6.1.1, 2.6.1.5, 2.6.1.57 | WP_086366756.1 or WP_154140603.1 or WP_106340955.1 | -
chorismate pyruvate-lyase (4-hydroxybenzoate-forming) | Chorismate → Pyruvate + 4-Hydroxybenzoate | cytosol | 4.1.3.40 | WP_005302467.1 | -
solanesyl-diphosphate:4-hydroxybenzoate nonaprenyltransferase | 4-Hydroxybenzoate + Solanesyl diphosphate → Nonaprenyl-4-hydroxybenzoate + PPi + H+ | cytosol | 2.5.1.39 | WP_005302470.1 | -
all-trans-octaprenyl-diphosphate:4-hydroxybenzoate 3-octaprenyltransferase | 4-Hydroxybenzoate + Farnesylfarnesylgeraniol → 3-Octaprenyl-4-hydroxybenzoate + PPi + H+ | cytosol | 2.5.1.-, 2.5.1.39 | WP_005302470.1 | -
3-octaprenyl-4-hydroxybenzoate carboxy-lyase | H+ + 3-Octaprenyl-4-hydroxybenzoate → 2-Octaprenylphenol + CO2 | cytosol | 4.1.1.- | WP_154139733.1 | -
rxn03394 | NADPH + O2 + H+ + 2-Octaprenylphenol → 2-Octaprenyl-6-hydroxyphenol + H2O + NADP | cytosol | 1.14.13.- | WP_176848449.1 | -
S-adenosyl-L-methionine:3-(all-trans-octaprenyl)benzene-1,2-diol 2-O-methyltransferase | S-Adenosyl-L-methionine + 2-Octaprenyl-6-hydroxyphenol ⇌ 2-Octaprenyl-6-methoxyphenol + S-Adenosyl-homocysteine + H+ | cytosol | 2.1.1.222 | WP_005299976.1 or WP_005299976.1 | -
3-demethylubiquinone-9 3-o-methyltransferase | 2-Octaprenyl-3-methyl-5-hydroxy-6-methoxy-1,4-benzoquinone + S-Adenosyl-L-methionine ⇌ S-Adenosyl-homocysteine + H+ + Ubiquinone-8 | cytosol | 2.1.1.64 | WP_005299976.1 or WP_005299976.1 | -
rxn03396 | NADPH + O2 + 2-Octaprenyl-6-methoxyphenol → H2O + NADP + H+ + 2-Octaprenyl-6-methoxy-1,4-benzoquinone | cytosol | 1.14.13.- | WP_154139507.1 | -
rxn03397_c0 | 2-Octaprenyl-6-methoxy-1,4-benzoquinone + S-Adenosyl-L-methionine → 2-Octaprenyl-3-methyl-6-methoxy-1,4-benzoquinone + S-Adenosyl-homocysteine + H+ | cytosol | 2.1.1.201 | WP_005302372.1 | -
2-Octaprenyl-3-methyl-6-methoxy-1,4-benzoquinone ,NADPH2:oxygen oxidoreductase | NADPH + O2 + H+ + 2-Octaprenyl-3-methyl-6-methoxy-1,4-benzoquinone → H2O + NADP + 2-Octaprenyl-3-methyl-5-hydroxy-6-methoxy-1,4-benzoquinone | cytosol | 1.14.13.- | WP_154139422.1 | -
Chorismate hydroxymutase | Chorismate ⇌ Isochorismate | cytosol | 5.4.4.2, 5.4.99.6 | WP_229519496.1 or WP_229519496.1 | -
2-succinyl-5-enolpyruvyl-6-hydroxy-3-cyclohexene-1-carboxylate synthase | 2-Oxoglutarate + H+ + Isochorismate → CO2 + 2-Succinyl-5-enolpyruvyl-6-hydroxy-3-cyclohexene-1-carboxylate | cytosol | 2.2.1.9 | WP_154140310.1 | -
2-succinyl-6-hydroxy-2,4-cyclohexadiene-1-carboxylate synthase | 2-Succinyl-5-enolpyruvyl-6-hydroxy-3-cyclohexene-1-carboxylate → SHCHC + Pyruvate | cytosol | 4.2.99.20 | WP_154140309.1 | -
(1R,6R)-6-hydroxy-2-succinylcyclohexa-2,4-diene-1-carboxylate hydrolyase (2-succinylbenzoate-forming) | SHCHC → H2O + Succinylbenzoate | cytosol | 4.2.1.113 | WP_154140308.1 | -
O-Succinylbenzoate:CoA ligase (AMP-forming) | Succinylbenzoate + ATP + CoA → PPi + AMP + H+ + Succinylbenzoyl-CoA | cytosol | 6.2.1.26 | WP_154140307.1 | -
4-(2-carboxyphenyl)-4-oxobutanoyl-CoA dehydratase (cyclizing) | H+ + Succinylbenzoyl-CoA → 1,4-Dihydroxy-2-naphthoyl-CoA + H2O | cytosol | 4.1.3.36 | WP_005299205.1 | -

Genes: WP_005299976.1, WP_005302470.1, WP_005302372.1, WP_154140309.1, WP_086366756.1, WP_154140603.1, WP_106340955.1, WP_005302467.1, WP_154139422.1, WP_154139733.1, WP_154140310.1, WP_005299205.1, WP_176848449.1, WP_154140307.1, WP_229519496.1, WP_154140308.1, WP_154139507.1